AGORA2 Acinetobacter baumannii Canada BC 5: Glycolysis/gluconeogenesis
Organism: Acinetobacter baumannii Canada BC 5
25 reactions and 34 genes.

1. alcohol dehydrogenase (ethanol), EC 1.1.1.1, 1.1.1.71
   Ethanol + NAD+ <-> Acetaldehyde + H+ + NADH  (cytosol)
   Genes: ACINBC5_RS13365 or ACINBC5_RS13070 or ACINBC5_RS16735 or ACINBC5_RS20470

2. Aldehyde Dehydrogenase (Acetaldehyde, NAD), EC 1.2.1.3, 1.2.1.5
   Acetaldehyde + H2O + NAD+ -> Acetate + 2 H+ + NADH  (cytosol)
   Genes: ACINBC5_RS07825 or ACINBC5_RS09530 or ACINBC5_RS23130 or ACINBC5_RS15535 or ACINBC5_RS15340 or ACINBC5_RS07165 or ACINBC5_RS13380

3. Acetyl Coenzyme A Synthetase, EC 6.2.1.1
   Acetate + ATP + CoA -> Acetyl-CoA + AMP + Diphosphate  (cytosol)
   Genes: ACINBC5_RS19850

4. pyruvate dehydrogenase (dihydrolipoamide) reversible, EC 2.3.1.12
   S-Acetyldihydrolipoamide + CoA <-> Acetyl-CoA + dihydrolipoamide  (cytosol)
   Genes: ACINBC5_RS19940 or ACINBC5_RS11340

5. pyruvate dehydrogenase (dihydrolipoamide dehydrogenase), EC 1.8.1.4
   dihydrolipoamide + NAD+ -> H+ + lipoamide + NADH  (cytosol)
   Genes: ACINBC5_RS18120 or ACINBC5_RS16655 or ACINBC5_RS11345

6. Thiamin diphosphate carboxylase
   Acetaldehyde + Thiamine diphosphate <-> Hydroxy ethyl Thiamin diphosphate  (cytosol)
   Genes: ACINBC5_RS15525

7. aldehyde dehydrogenase D glyceraldehyde NAD
   D-Glyceraldehyde + H2O + NAD+ -> D-glycerate + 2 H+ + NADH  (cytosol)
   Genes: ACINBC5_RS09530 or ACINBC5_RS07825 or ACINBC5_RS13380 or ACINBC5_RS15340 or ACINBC5_RS07165 or ACINBC5_RS23130 or ACINBC5_RS15535

8. Enolase, EC 4.2.1.11
   D-Glycerate 2-phosphate <-> H2O + Phosphoenolpyruvate  (cytosol)
   Genes: 903895.3.1572_3.peg

9. Pyruvate Kinase, EC 2.7.1.40
   ADP + H+ + Phosphoenolpyruvate -> ATP + Pyruvate  (cytosol)

10. L-Lactate Dehydrogenase, EC 1.1.1.27
   L-lactate + NAD+ <-> H+ + NADH + Pyruvate  (cytosol)
   Genes: ACINBC5_RS21190

11. phosphoenolpyruvate synthase, EC 2.7.9.2
   ATP + H2O + Pyruvate -> AMP + 2 H+ + Phosphoenolpyruvate + phosphate  (cytosol)
   Genes: ACINBC5_RS13695

12. fructose-1-phosphate kinase, EC 2.7.1.56
   ATP + D-Fructose 1-phosphate -> ADP + D-Fructose 1,6-bisphosphate + H+  (cytosol)
   Genes: unknown gene and ACINBC5_RS12660

13. Fructose-Bisphosphate Aldolase, EC 4.1.2.13
   D-Fructose 1,6-bisphosphate <-> Dihydroxyacetone phosphate + Glyceraldehyde 3-phosphate  (cytosol)
   Genes: 903895.3.1209_5.peg

14. Triose-Phosphate Isomerase, EC 5.3.1.1
   Dihydroxyacetone phosphate <-> Glyceraldehyde 3-phosphate  (cytosol)
   Genes: 903895.3.3661_45.peg

15. Glyceraldehyde-3-Phosphate Dehydrogenase, EC 1.2.1.12, 1.2.1.59
   Glyceraldehyde 3-phosphate + NAD+ + phosphate <-> 3-Phospho-D-glyceroyl phosphate + H+ + NADH  (cytosol)
   Genes: 903895.3.27_13.peg or 903895.3.732_11.peg

16. D-Glyceraldehyde-3-phosphate:NADP+ oxidoreductase(phosphorylating), EC 1.2.1.13, 1.2.1.59
   Glyceraldehyde 3-phosphate + NADP+ + phosphate <-> 3-Phospho-D-glyceroyl phosphate + H+ + NADPH  (cytosol)
   Genes: 903895.3.2282_15.peg or 903895.3.27_13.peg

17. Phosphoglycerate Kinase, EC 2.7.2.3
   3-Phospho-D-glycerate + ATP <-> 3-Phospho-D-glyceroyl phosphate + ADP  (cytosol)
   Genes: 903895.3.1207_30.peg

18. Fructose-Bisphosphatase, EC 3.1.3.11
   D-Fructose 1,6-bisphosphate + H2O -> D-Fructose 6-phosphate + phosphate  (cytosol)
   Genes: 903895.3.2342_8.peg

19. beta-D-Glucose 6-phosphate ketol-isomerase, EC 5.3.1.9
   beta-D-glucose 6-phosphate <-> D-Fructose 6-phosphate  (cytosol)
   Genes: ACINBC5_RS21165

20. Glucose-6-Phosphate Isomerase, EC 5.3.1.9
   D-Glucose 6-phosphate <-> D-Fructose 6-phosphate  (cytosol)
   Genes: 903895.3.3374_27.peg

21. Phosphoenolpyruvate Carboxykinase (GTP), EC 4.1.1.32
   GTP + Oxaloacetate -> CO2 + GDP + Phosphoenolpyruvate  (cytosol)
   Genes: 903895.3.2418_21.peg

22. Phosphofructokinase, EC 2.7.1.11
   ATP + D-Tagatose 6-phosphate -> ADP + H+ + D-Tagatose 1,6-biphosphate  (cytosol)
   Genes: unknown gene and ACINBC5_RS12660

23. Phosphoglycerate Mutase, EC 5.4.2.1, 5.4.2.11, 5.4.2.12
   D-Glycerate 2-phosphate <-> 3-Phospho-D-glycerate  (cytosol)
   Genes: 903895.3.3571_34.peg

24. Phosphoglucomutase, EC 5.4.2.2, 5.4.2.5, 5.4.2.8
   D-Glucose 1-phosphate <-> D-Glucose 6-phosphate  (cytosol)
   Genes: ACINBC5_RS06740

25. alpha-D-Glucose 6-phosphate ketol-isomerase, EC 5.3.1.9
   D-Glucose 6-phosphate <-> beta-D-glucose 6-phosphate  (cytosol)
   Genes: ACINBC5_RS21165

Genes: ACINBC5_RS19850, ACINBC5_RS13365, ACINBC5_RS13070, ACINBC5_RS16735, ACINBC5_RS20470, ACINBC5_RS07825, ACINBC5_RS09530, ACINBC5_RS23130, ACINBC5_RS15535, ACINBC5_RS15340, ACINBC5_RS07165, ACINBC5_RS13380, 903895.3.1572_3.peg, 903895.3.1209_5.peg, 903895.3.2342_8.peg, ACINBC5_RS12660, ACINBC5_RS21165, 903895.3.27_13.peg, 903895.3.732_11.peg, 903895.3.2282_15.peg, ACINBC5_RS21190, ACINBC5_RS19940, ACINBC5_RS11340, ACINBC5_RS18120, ACINBC5_RS16655, ACINBC5_RS11345, 903895.3.2418_21.peg, 903895.3.3374_27.peg, 903895.3.1207_30.peg, 903895.3.3571_34.peg, ACINBC5_RS06740, ACINBC5_RS13695, ACINBC5_RS15525, 903895.3.3661_45.peg